Rhodosporidium toruloides-GEM_v1.3.0 (ranaabarghout/kinGEMs): Fructose and mannose metabolism
Organism: Rhodotorula toruloides NP11
20 reactions and 15 genes.
The model file names no subsystems; reactions are grouped by the subsystem or pathway that their identifiers have in BiGG, VMH, KEGG or MetaCyc, so a group may be only a fragment of its pathway.

- D-fructose 1-phosphate => D-glyceraldehyde + dihydroxyacetone phosphate in the cytoplasm. D-fructose 1-phosphate D-glyceraldehyde-3-phosphate-lyase (EC 4.1.2.13), encoded by RHTO_03043. Rhea 30851; KEGG R02568; MetaNetX MNXR99460. Included by getModelFromHomology
- dihydroxyacetone phosphate => glyceraldehyde 3-phosphate in the cytoplasm. triose-phosphate isomerase (EC 5.3.1.1), encoded by RHTO_01329. Rhea 18585; KEGG R01015; MetaNetX MNXR104918. Included by getModelFromHomology
- D-glucitol + NAD => D-fructose + H+ + NADH in the cytoplasm. D-sorbitol dehydrogenase (D-fructose producing) (EC 1.1.1.14), encoded by RHTO_01629 or RHTO_01970. Rhea 33031; KEGG R00875; MetaNetX MNXR104283;MNXR138822. Included by getModelFromHomology
- ATP + D-fructose => ADP + D-fructose 6-phosphate + H+ in the cytoplasm. hexokinase (D-fructose:ATP) (EC 2.7.1.1), encoded by RHTO_06072 or RHTO_06870. Rhea 16125; KEGG R00867; MetaNetX MNXR106668;MNXR138998. Included by getModelFromHomology
- ATP + D-fructose 6-phosphate => ADP + beta-D-fructose 2,6-bisphosphate + H+ in the cytoplasm. 6-phosphofructo-2-kinase (EC 2.7.1.105), encoded by RHTO_02818. Rhea 15653; KEGG R02732; MetaNetX MNXR102508. Included by getModelFromHomology
- beta-D-fructose 2,6-bisphosphate + H2O => D-fructose 6-phosphate + phosphate in the cytoplasm. fructose-2,6-bisphosphate 2-phosphatase (EC 3.1.3.46), encoded by RHTO_00056 or RHTO_02818. Rhea 17289; KEGG R02731; MetaNetX MNXR99466. Included by getModelFromHomology
- ATP + D-fructose 6-phosphate => ADP + D-fructose 1,6-bisphosphate + H+ in the cytoplasm. phosphofructokinase (EC 2.7.1.11), encoded by RHTO_00494. Rhea 16109; MetaNetX MNXR102507. Included by getModelFromHomology
- D-fructose 1,6-bisphosphate + H2O => D-fructose 6-phosphate + phosphate in the cytoplasm. fructose-bisphosphatase (EC 3.1.3.11), encoded by RHTO_03046. Rhea 11064; MetaNetX MNXR99465. Included by getModelFromHomology
- D-fructose 1,6-bisphosphate => dihydroxyacetone phosphate + glyceraldehyde 3-phosphate in the cytoplasm. fructose-bisphosphate aldolase (EC 4.1.2.13), encoded by RHTO_03043. Rhea 14729; KEGG R01068; MetaNetX MNXR99459;MNXR124532. Included by getModelFromHomology
- ATP + glycerone => ADP + dihydroxyacetone phosphate + H+ in the cytoplasm. dihydroxyacetone kinase (EC 2.7.1.28, 2.7.1.29), encoded by RHTO_04669. Rhea 15773; KEGG R01011; MetaNetX MNXR97361. Included by getModelFromHomology
- ATP + D-glucose => ADP + D-glucose 6-phosphate + H+ in the cytoplasm. hexokinase (D-glucose:ATP) (EC 2.7.1.1, 2.7.1.2), encoded by RHTO_06072 or RHTO_06870. Rhea 17825; KEGG R00299; MetaNetX MNXR100612. Included by getModelFromHomology
- ATP + D-mannose => ADP + D-mannose 6-phosphate + H+ in the cytoplasm. hexokinase (D-mannose:ATP) (EC 2.7.1.1), encoded by RHTO_06072 or RHTO_06870. Rhea 11028; KEGG R01326; MetaNetX MNXR95795;MNXR138046. Included by getModelFromHomology
- D-mannose 6-phosphate => D-fructose 6-phosphate in the cytoplasm. mannose-6-phosphate isomerase (EC 5.3.1.8), encoded by RHTO_04622. Rhea 12356; KEGG R01819; MetaNetX MNXR101382;MNXR106679;MNXR138637. Included by getModelFromHomology
- L-glucitol + NAD => H+ + L-sorbose + NADH in the cytoplasm. L-sorbitol dehydrogenase (L-sorbose-producing) (EC 1.1.1.14), encoded by RHTO_01970. MetaNetX MNXR138823. Included by getModelFromHomology
- D-mannose 1-phosphate + GTP + H+ => diphosphate + GDP-alpha-D-mannose in the cytoplasm. mannose-1-phosphate guanylyltransferase (EC 2.7.7.13), encoded by RHTO_02463. KEGG R00885; MetaNetX MNXR138572. Included by getModelFromHomology
- ATP + sedoheptulose 7-phosphate => ADP + H+ + sedoheptulose 1,7-bisphosphate in the cytoplasm. phosphofructokinase (s7p) (EC 2.7.1.11), encoded by RHTO_00494. Rhea 31443; KEGG R01843; MetaNetX MNXR102510. Included by getModelFromHomology
- sedoheptulose 1,7-bisphosphate => D-erythrose 4-phosphate + dihydroxyacetone phosphate in the cytoplasm. sedoheptulose 1,7-bisphosphate D-glyceraldehyde-3-phosphate-lyase (EC 4.1.2.13), encoded by RHTO_03043. Rhea 30167; KEGG R01829; MetaNetX MNXR99461. Included by getModelFromHomology
- D-mannose 1-phosphate => D-mannose 6-phosphate in the cytoplasm. phosphomannomutase (EC 5.4.2.8), encoded by RHTO_04193. KEGG R01818; MetaNetX MNXR138640. Included by getModelFromHomology
- ATP + beta-D-Fructose 6-phosphate => ADP + beta-D-fructose 2,6-bisphosphate + H+ in the cytoplasm. ATP:D-fructose-6-phosphate 2-phosphotransferase (EC 2.7.1.105, 3.1.3.46), encoded by RHTO_00056. Rhea 15653; KEGG R02732; MetaNetX MNXR102508. Included by getModelFromHomology
- D-mannitol + NADP(+) => D-fructose + H+ + NADPH in the cytoplasm. mannitol dehydrogenase (EC 1.1.1.138), encoded by RHTO_00373. Rhea 16765; KEGG R00870; MetaNetX MNXR106724;MNXR138999. Included by getModelFromHomology

Genes: RHTO_02818, RHTO_03043, RHTO_01629, RHTO_01970, RHTO_04669, RHTO_00056, RHTO_03046, RHTO_06072, RHTO_06870, RHTO_02463, RHTO_04622, RHTO_00494, RHTO_04193, RHTO_01329, RHTO_00373